Glycerophospholipid metabolism in Escherichia coli O08 (part 2 of 2)
Subsystem of AGORA2 Escherichia coli O08, a genome-scale metabolic model of Escherichia coli O08, version 2.01. It holds 203 reactions and 73 genes.

reaction | equation | compartment | EC | gene rule | PMID
isotetradecanoyl-glycerol-3-phosphate O-acyltransferase | Glycerol 3-phosphate + H+ + fa1coa,Iso-C14:0 CoA Isotetradecanoyl-CoA → 1-isotetradecanoyl-sn-glycerol 3-phosphate (12-methyl-tridecanoyl, iso-C14) + CoA | cytosol | 2.3.1.15 | (WP_001272796.1 or C202_RS04420) or (C202_RS18910 and C202_RS09260) | -
isotetradecanoyl-1-acylglycerol-3-phosphate O-acyltransferase | 1-isotetradecanoyl-sn-glycerol 3-phosphate (12-methyl-tridecanoyl, iso-C14) + fa1coa,Iso-C14:0 CoA Isotetradecanoyl-CoA → CoA + H+ + 1,2-diisotetradecanoyl-sn-glycerol 3-phosphate (12-methyl-tridecanoyl, iso-C14) | cytosol | 2.3.1.51 | C202_RS09440 or WP_000965703.1 | -
isotetradecanoyl-phosphatidate cytidylyltransferase | CTP + H+ + 1,2-diisotetradecanoyl-sn-glycerol 3-phosphate (12-methyl-tridecanoyl, iso-C14) → CDP-1,2-diisotetradecanoylglycerol (12-methyl-tridecanoyl, iso-C14) + Diphosphate | cytosol | 2.7.7.41 | C202_RS17305 or WP_000922446.1 or C202_RS23125 | -
isotetradecanoyl-CDPdiacylglycerolsn-glycerol-3-phosphate 3-phosphatidyltransferase | CDP-1,2-diisotetradecanoylglycerol (12-methyl-tridecanoyl, iso-C14) + Glycerol 3-phosphate → CMP + H+ + Phosphatidylglycerophosphate (12-methyltridecanoyl, iso-C14) | cytosol | 2.7.8.5 | C202_RS17310 or C202_RS14895 or WP_001160187.1 | -
isotetradecanoyl-Phosphatidylglycerophosphate phosphohydrolase | H2O + Phosphatidylglycerophosphate (12-methyltridecanoyl, iso-C14) → Phosphatidylglycerol (12-methyltridecanoyl, iso-C14) + phosphate | cytosol | 3.1.3.27 | (WP_000154049.1 or C202_RS22060) or (WP_001697067.1 or C202_RS17985) | -
isotetradecanoyl-CDPdiacylglycerol-serine O-phosphatidyltransferase | CDP-1,2-diisotetradecanoylglycerol (12-methyl-tridecanoyl, iso-C14) + L-serine → CMP + H+ + Phosphatidylserine (12-methyl-tridecanoyl, iso-C14) | cytosol | 2.7.8.8 | C202_RS11695 | -
isotetradecanoyl-phosphatidylserine decarboxylase | H+ + Phosphatidylserine (12-methyl-tridecanoyl, iso-C14) → CO2 + Phosphatidylethanolamine (12-methyl-tridecanoyl, iso-C14) | cytosol | 4.1.1.65 | C202_RS03535 | -
isopentadecanoyl-glycerol-3-phosphate O-acyltransferase | Glycerol 3-phosphate + H+ + fa3coa,Iso-C15:0 CoA Isopentadecanoyl-CoA → 1-isopentadecanoyl-sn-glycerol 3-phosphate (13-methyl-tetradecanoyl, iso-C15) + CoA | cytosol | 2.3.1.15 | (WP_001272796.1 or C202_RS04420) or (C202_RS09260 and C202_RS18910) | -
isopentadecanoyl-1-acylglycerol-3-phosphate O-acyltransferase | 1-isopentadecanoyl-sn-glycerol 3-phosphate (13-methyl-tetradecanoyl, iso-C15) + fa3coa,Iso-C15:0 CoA Isopentadecanoyl-CoA → CoA + H+ + 1,2-diisopentadecanoyl-sn-glycerol 3-phosphate (13-methyl-tetradecanoyl, iso-C15) | cytosol | 2.3.1.51 | WP_000965703.1 or C202_RS09440 | -
isopentadecanoyl-phosphatidate cytidylyltransferase | CTP + H+ + 1,2-diisopentadecanoyl-sn-glycerol 3-phosphate (13-methyl-tetradecanoyl, iso-C15) → CDP-1,2-diisopentadecanoylglycerol (13-methyl-tetradecanoyl, iso-C15) + Diphosphate | cytosol | 2.7.7.41 | C202_RS17305 or WP_000922446.1 or C202_RS23125 | -
isopentadecanoyl-CDPdiacylglycerolsn-glycerol-3-phosphate 3-phosphatidyltransferase | CDP-1,2-diisopentadecanoylglycerol (13-methyl-tetradecanoyl, iso-C15) + Glycerol 3-phosphate → CMP + H+ + Phosphatidylglycerophosphate (13-methyltetradecanoyl, iso-C15) | cytosol | 2.7.8.5 | C202_RS17310 or WP_001160187.1 or C202_RS14895 | -
isopentadecanoyl-Phosphatidylglycerophosphate phosphohydrolase | H2O + Phosphatidylglycerophosphate (13-methyltetradecanoyl, iso-C15) → Phosphatidylglycerol (13-methyltetradecanoyl, iso-C15) + phosphate | cytosol | 3.1.3.27 | (WP_000154049.1 or C202_RS22060) or (C202_RS17985 or WP_001697067.1) | -
isopentadecanoyl-CDPdiacylglycerol-serine O-phosphatidyltransferase | CDP-1,2-diisopentadecanoylglycerol (13-methyl-tetradecanoyl, iso-C15) + L-serine → CMP + H+ + Phosphatidylserine (13-methyl-tetradecanoyl, iso-C15) | cytosol | 2.7.8.8 | C202_RS11695 | -
isopentadecanoyl-phosphatidylserine decarboxylase | H+ + Phosphatidylserine (13-methyl-tetradecanoyl, iso-C15) → CO2 + Phosphatidylethanolamine (13-methyl-tetradecanoyl, iso-C15) | cytosol | 4.1.1.65 | C202_RS03535 | -
isohexadecanoyl-glycerol-3-phosphate O-acyltransferase | Glycerol 3-phosphate + H+ + fa6coa,Iso-C16:0 CoA Isohexadecanoyl-CoA → 1-isohexadecanoyl-sn-glycerol 3-phosphate (14-methyl-pentadecanoyl, iso-C16) + CoA | cytosol | 2.3.1.15 | (C202_RS04420 or WP_001272796.1) or (C202_RS18910 and C202_RS09260) | -
isohexadecanoyl-1-acylglycerol-3-phosphate O-acyltransferase | 1-isohexadecanoyl-sn-glycerol 3-phosphate (14-methyl-pentadecanoyl, iso-C16) + fa6coa,Iso-C16:0 CoA Isohexadecanoyl-CoA → CoA + H+ + 1,2-diisohexadecanoyl-sn-glycerol 3-phosphate (14-methyl-pentadecanoyl, iso-C16) | cytosol | 2.3.1.51 | WP_000965703.1 or C202_RS09440 | -
isohexadecanoyl-phosphatidate cytidylyltransferase | CTP + H+ + 1,2-diisohexadecanoyl-sn-glycerol 3-phosphate (14-methyl-pentadecanoyl, iso-C16) → CDP-1,2-diisohexadecanoylglycerol (14-methyl-pentadecanoyl, iso-C16) + Diphosphate | cytosol | 2.7.7.41 | WP_000922446.1 or C202_RS23125 or C202_RS17305 | -
isohexadecanoyl-CDPdiacylglycerolsn-glycerol-3-phosphate 3-phosphatidyltransferase | CDP-1,2-diisohexadecanoylglycerol (14-methyl-pentadecanoyl, iso-C16) + Glycerol 3-phosphate → CMP + H+ + Phosphatidylglycerophosphate (14-methylpentadecanoyl, iso-C16) | cytosol | 2.7.8.5 | C202_RS17310 or C202_RS14895 or WP_001160187.1 | -
isohexadecanoyl-Phosphatidylglycerophosphate phosphohydrolase | H2O + Phosphatidylglycerophosphate (14-methylpentadecanoyl, iso-C16) → Phosphatidylglycerol (14-methylpentadecanoyl, iso-C16) + phosphate | cytosol | 3.1.3.27 | (WP_000154049.1 or C202_RS22060) or (WP_001697067.1 or C202_RS17985) | -
isohexadecanoyl-CDPdiacylglycerol-serine O-phosphatidyltransferase | CDP-1,2-diisohexadecanoylglycerol (14-methyl-pentadecanoyl, iso-C16) + L-serine → CMP + H+ + Phosphatidylserine (14-methyl-pentadecanoyl, iso-C16) | cytosol | 2.7.8.8 | C202_RS11695 | -
isohexadecanoyl-phosphatidylserine decarboxylase | H+ + Phosphatidylserine (14-methyl-pentadecanoyl, iso-C16) → CO2 + Phosphatidylethanolamine (14-methyl-pentadecanoyl, iso-C16) | cytosol | 4.1.1.65 | C202_RS03535 | -
isoheptadecanoyl-glycerol-3-phosphate O-acyltransferase | Glycerol 3-phosphate + fa11coa, Iso-C17:0 CoA Isoheptadecanoyl-CoA → 1-isoheptadecanoyl-sn-glycerol 3-phosphate (15-methyl-hexadecanoyl, iso-C17) + CoA | cytosol | 2.3.1.15 | (C202_RS04420 or WP_001272796.1) or (C202_RS09260 and C202_RS18910) | -
isoheptadecanoyl-1-acylglycerol-3-phosphate O-acyltransferase | 1-isoheptadecanoyl-sn-glycerol 3-phosphate (15-methyl-hexadecanoyl, iso-C17) + fa11coa, Iso-C17:0 CoA Isoheptadecanoyl-CoA → CoA + 1,2-diisoheptadecanoyl-sn-glycerol 3-phosphate (15-methyl-hexadecanoyl, iso-C17) | cytosol | 2.3.1.51 | C202_RS09440 or WP_000965703.1 | -
isoheptadecanoyl-phosphatidate cytidylyltransferase | CTP + H+ + 1,2-diisoheptadecanoyl-sn-glycerol 3-phosphate (15-methyl-hexadecanoyl, iso-C17) → CDP-1,2-diisoheptadecanoylglycerol (15-methyl-hexadecanoyl, iso-C17) + Diphosphate | cytosol | 2.7.7.41 | C202_RS17305 or WP_000922446.1 or C202_RS23125 | -
isoheptadecanoyl-CDPdiacylglycerolsn-glycerol-3-phosphate 3-phosphatidyltransferase | CDP-1,2-diisoheptadecanoylglycerol (15-methyl-hexadecanoyl, iso-C17) + Glycerol 3-phosphate → CMP + H+ + Phosphatidylglycerophosphate (15-methyl-hexadecanoyl, iso-C17) | cytosol | 2.7.8.5 | C202_RS17310 or C202_RS14895 or WP_001160187.1 | -
isoheptadecanoyl-Phosphatidylglycerophosphate phosphohydrolase | H2O + Phosphatidylglycerophosphate (15-methyl-hexadecanoyl, iso-C17) → Phosphatidylglycerol (15-methyl-hexadecanoyl, iso-C17) + phosphate | cytosol | 3.1.3.27 | (C202_RS22060 or WP_000154049.1) or (C202_RS17985 or WP_001697067.1) | -
isoheptadecanoyl-CDPdiacylglycerol-serine O-phosphatidyltransferase | CDP-1,2-diisoheptadecanoylglycerol (15-methyl-hexadecanoyl, iso-C17) + L-serine → CMP + H+ + Phosphatidylserine (15-methyl-hexadecanoyl, iso-C17) | cytosol | 2.7.8.8 | C202_RS11695 | -
isoheptadecanoyl-phosphatidylserine decarboxylase | H+ + Phosphatidylserine (15-methyl-hexadecanoyl, iso-C17) → CO2 + Phosphatidylethanolamine (15-methyl-hexadecanoyl, iso-C17) | cytosol | 4.1.1.65 | C202_RS03535 | -
Glycerol-3-Phosphate Dehydrogenase (NAD) | Glycerol 3-phosphate + NAD+ ⇌ Dihydroxyacetone phosphate + H+ + NADH | cytosol | 1.1.1.94 | C202_RS06610 or C202_RS06610 | -
Alkaline Phosphatase | Dihydroxyacetone phosphate + H2O → glycerone + phosphate | cytosol | 3.1.3.1 | WP_001696959.1 or C202_RS22240 | -
Acyl-CoA:glycerone-phosphate O-acyltransferase | Acyl coenzyme A + Dihydroxyacetone phosphate ⇌ 1-acylglycerone 3-phosphate(2-) + CoA + H+ | cytosol | - | WP_001122789.1 or C202_RS04595 | -
glycerol-3-phosphate dehydrogenase (NADP) | Glycerol 3-phosphate + NADP+ → Dihydroxyacetone phosphate + H+ + NADPH | cytosol | 1.1.1.94 | C202_RS06610 or C202_RS06610 | -
glycerol-3-phosphate dehydrogenase (ubiquinone-8) | Glycerol 3-phosphate + Ubiquinone-8 → Dihydroxyacetone phosphate + Ubiquinol-8 | cytosol | 1.1.99.5 | WP_000448116.1 | -
glycerol-3-phosphate dehydrogenase (menaquinone-8) | Glycerol 3-phosphate + Menaquinone 8 → Dihydroxyacetone phosphate + Menaquinol 8 | cytosol | 1.1.99.5 | C202_RS07585 or ((WP_001209921.1 or C202_RS13290) and (WP_000857257.1 or C202_RS13295)) | -
glycerol-3-phosphate dehydrogenase (demethylmenaquinone-8) | 2-Demethylmenaquinone 8 + Glycerol 3-phosphate → 2-Demethylmenaquinol 8 + Dihydroxyacetone phosphate | cytosol | 1.1.99.5 | C202_RS07585 or ((C202_RS13295 or WP_000857257.1) and (C202_RS13290 or WP_001209921.1)) | -
glycerol 3 phosphate dehydrogenase FAD irreversible | FAD + Glycerol 3-phosphate → Dihydroxyacetone phosphate + FADH2 | cytosol | - | (WP_001209921.1 or C202_RS13290) or C202_RS07585 or (C202_RS13295 or WP_000857257.1) or WP_000448116.1 | -
Phosphatidylserine syntase (n-C14:0) | CDP-1,2-ditetradecanoylglycerol + L-serine → CMP + H+ + phosphatidylserine (ditetradecanoyl, n-C14:0) | cytosol | 2.7.8.8 | C202_RS11695 | -
Phosphatidylserine decarboxylase (n-C14:0) | H+ + phosphatidylserine (ditetradecanoyl, n-C14:0) → CO2 + phosphatidylethanolamine (ditetradecanoyl, n-C14:0) | cytosol | 4.1.1.65 | C202_RS03535 | -
N-Acyl-L-amino-acid amidohydrolase | N-Acyl-L-amino acid + H2O ⇌ R total + H+ + L-2-Amino acid | cytosol | - | WP_001277809.1 | -
6-carboxyhexanoate-CoA ligase | ATP + CoA + Pimelate → AMP + Pimeloyl-CoA + Diphosphate | cytosol | 6.2.1.14 | - | -
diacylglycerol kinase (n-C12:0) | 1,2-Diacyl-sn-glycerol (didodecanoyl, n-C12:0) + ATP → ADP + H+ + 1,2-didodecanoyl-sn-glycerol 3-phosphate | cytosol | 2.7.1.107 | WP_000002907.1 or C202_RS04415 | -
diacylglycerol kinase (n-C14:0) | 1,2-Diacyl-sn-glycerol (ditetradecanoyl, n-C14:0) + ATP → ADP + H+ + 1,2-ditetradecanoyl-sn-glycerol 3-phosphate | cytosol | 2.7.1.107 | WP_000002907.1 or C202_RS04415 | -
diacylglycerol kinase (n-C14:1) | 1,2-Diacyl-sn-glycerol (ditetradec-7-enoyl, n-C14:1) + ATP → ADP + H+ + 1,2-ditetradec-7-enoyl-sn-glycerol 3-phosphate | cytosol | 2.7.1.107 | C202_RS04415 or WP_000002907.1 | -
diacylglycerol kinase (n-C16:0) | 1,2-Diacyl-sn-glycerol (dihexadecanoyl, n-C16:0) + ATP → ADP + H+ + 1,2-dihexadecanoyl-sn-glycerol 3-phosphate | cytosol | 2.7.1.107 | C202_RS04415 or WP_000002907.1 | -
diacylglycerol kinase (n-C16:1) | 1,2-Diacyl-sn-glycerol (dihexadec-9-enoyl, n-C16:1) + ATP → ADP + H+ + 1,2-dihexadec-9-enoyl-sn-glycerol 3-phosphate | cytosol | 2.7.1.107 | C202_RS04415 or WP_000002907.1 | -
diacylglycerol kinase (n-C18:0) | 1,2-Diacyl-sn-glycerol (dioctadecanoyl, n-C18:0) + ATP → ADP + H+ + 1,2-dioctadecanoyl-sn-glycerol 3-phosphate | cytosol | 2.7.1.107 | C202_RS04415 or WP_000002907.1 | -
diacylglycerol kinase (n-C18:1) | 1,2-Diacyl-sn-glycerol (dioctadec-11-enoyl, n-C18:1) + ATP → ADP + H+ + 1,2-dioctadec-11-enoyl-sn-glycerol 3-phosphate | cytosol | 2.7.1.107 | C202_RS04415 or WP_000002907.1 | -
Ethanolamine-Phosphate Cytidylyltransferase | (2-Aminoethyl)phosphonate + CTP + H+ → CMP-2-aminoethylphosphonate + Diphosphate | cytosol | 2.7.7.14 | C202_RS21020 | -
Glycerophosphodiester Phosphodiesterase (Glycerophosphocholine) | sn-Glycero-3-phosphocholine + H2O → Choline + Glycerol 3-phosphate + H+ | cytosol | 3.1.4.2, 3.1.4.46 | (WP_001067209.1 or C202_RS07475 or WP_000768973.1) or C202_RS13305 | -
Choline dehydrogenase (NADP) | Choline + NADP+ ⇌ betaine aldehyde + H+ + NADPH | cytosol | - | WP_001058802.1 or WP_000855625.1 or C202_RS16970 or WP_000737352.1 or C202_RS18175 or WP_001389176.1 or C202_RS22450 or C202_RS03035 or C202_RS06725 | -
Phosphatidylcholine:Sterol O-Acyltransferase | cholesterol + Phosphatidylcholine → lysophosphatidylcholine + cholesterol ester | cytosol | 2.3.1.43 | WP_000118853.1 or WP_000524970.1 or C202_RS20440 | -
Lysolecithin 2,3-acylmutase | 2-Acyl-Sn-Glycero-3-Phosphocholine ⇌ lysophosphatidylcholine | cytosol | - | C202_RS08675 or WP_000071134.1 | -
anteisoheptadecanoyl-Diacylglycerol kinase | 1,2-Dianteisoheptadecanoyl-sn-glycerol + ATP → ADP + H+ + 1,2-dianteisoheptadecanoyl-sn-glycerol 3-phosphate (14-methyl-hexadecanoyl, anteiso-C17) | cytosol | 2.7.1.107 | C202_RS04415 or WP_000002907.1 | -
anteisopentadecanoyl-Diacylglycerol kinase | 1,2-Dianteisopentadecanoyl-sn-glycerol + ATP → ADP + H+ + 1,2-dianteisopentadecanoyl-sn-glycerol 3-phosphate (12-methyl-tetradecanoyl, anteiso-C15) | cytosol | 2.7.1.107 | WP_000002907.1 or C202_RS04415 | -
isoheptadecanoyl-Diacylglycerol kinase | 1,2-Diisoheptadecanoyl-sn-glycerol + ATP → ADP + H+ + 1,2-diisoheptadecanoyl-sn-glycerol 3-phosphate (15-methyl-hexadecanoyl, iso-C17) | cytosol | 2.7.1.107 | WP_000002907.1 or C202_RS04415 | -
isohexadecanoyl-Diacylglycerol kinase | 1,2-Diisohexadecanoyl-sn-glycerol + ATP → ADP + H+ + 1,2-diisohexadecanoyl-sn-glycerol 3-phosphate (14-methyl-pentadecanoyl, iso-C16) | cytosol | 2.7.1.107 | C202_RS04415 or WP_000002907.1 | -
isopentadecanoyl-Diacylglycerol kinase | 1,2-Diisopentadecanoyl-sn-glycerol + ATP → ADP + H+ + 1,2-diisopentadecanoyl-sn-glycerol 3-phosphate (13-methyl-tetradecanoyl, iso-C15) | cytosol | 2.7.1.107 | WP_000002907.1 or C202_RS04415 | -
isotetradecanoyl-Diacylglycerol kinase | 1,2-Diisotetradecanoyl-sn-glycerol + ATP → ADP + H+ + 1,2-diisotetradecanoyl-sn-glycerol 3-phosphate (12-methyl-tridecanoyl, iso-C14) | cytosol | 2.7.1.107 | C202_RS04415 or WP_000002907.1 | -
Lysophospholipase L1 (2-acylglycerophosphoethanolamine, n-C12:0) | 1-Acyl-sn-glycero-3-phosphoethanolamine (n-C12:0) + H2O → laurate + sn-Glycero-3-phosphoethanolamine + H+ | cytosol | 3.1.1.5 | WP_000487654.1 or C202_RS05520 | -
Glycerophosphodiester phosphodiesterase (Glycerophosphoethanolamine) | sn-Glycero-3-phosphoethanolamine + H2O → Ethanolamine + Glycerol 3-phosphate + H+ | cytosol | 3.1.4.46 | (WP_000768973.1 or C202_RS07475 or WP_001067209.1) or C202_RS13305 | -
Lysophospholipase L1 (2-acylglycerophosphoethanolamine, n-C14:0) | 1-Acyl-sn-glycero-3-phosphoethanolamine (n-C14:0) + H2O → sn-Glycero-3-phosphoethanolamine + H+ + tetradecanoate (n-C14:0) | cytosol | 3.1.1.5 | WP_000487654.1 or C202_RS05520 | -
Lysophospholipase L1 (2-acylglycerophosphoethanolamine, n-C14:1) | 1-Acyl-sn-glycero-3-phosphoethanolamine (n-C14:1) + H2O → sn-Glycero-3-phosphoethanolamine + H+ + tetradecenoate (n-C14:1) | cytosol | 3.1.1.5 | C202_RS05520 or WP_000487654.1 | -
Lysophospholipase L1 (2-acylglycerophosphoethanolamine, n-C16:0) | 1-Acyl-sn-glycero-3-phosphoethanolamine (n-C16:0) + H2O → sn-Glycero-3-phosphoethanolamine + H+ + Hexadecanoate (n-C16:0) | cytosol | 3.1.1.5 | C202_RS05520 or WP_000487654.1 | -
Lysophospholipase L1 (2-acylglycerophosphoethanolamine, n-C16:1) | 1-Acyl-sn-glycero-3-phosphoethanolamine (n-C16:1) + H2O → sn-Glycero-3-phosphoethanolamine + H+ + Hexadecenoate (n-C16:1) | cytosol | 3.1.1.5 | C202_RS05520 or WP_000487654.1 | -
Lysophospholipase L1 (2-acylglycerophosphoethanolamine, n-C18:0) | 1-Acyl-sn-glycero-3-phosphoethanolamine (n-C18:0) + H2O → sn-Glycero-3-phosphoethanolamine + H+ + octadecanoate (n-C18:0) | cytosol | 3.1.1.5 | WP_000487654.1 or C202_RS05520 | -
Lysophospholipase L1 (2-acylglycerophosphoethanolamine, n-C18:1) | 1-Acyl-sn-glycero-3-phosphoethanolamine (n-C18:1) + H2O → sn-Glycero-3-phosphoethanolamine + H+ + octadecenoate (n-C18:1) | cytosol | 3.1.1.5 | WP_000487654.1 or C202_RS05520 | -
Lysophospholipase L1 (2-acylglycerophosphoglycerol, n-C12:0) | 1-Acyl-sn-glycero-3-phosphoglycerol (n-C12:0) + H2O → laurate + Glycerophosphoglycerol + H+ | cytosol | 3.1.1.5 | WP_000487654.1 or C202_RS05520 | -
Glycerophosphodiester phosphodiesterase (Glycerophosphoglycerol) | Glycerophosphoglycerol + H2O → Glycerol 3-phosphate + Glycerol + H+ | cytosol | 3.1.4.46 | (WP_000768973.1 or WP_001067209.1 or C202_RS07475) or C202_RS13305 | -
Lysophospholipase L1 (2-acylglycerophosphoglycerol, n-C14:0) | 1-Acyl-sn-glycero-3-phosphoglycerol (n-C14:0) + H2O → Glycerophosphoglycerol + H+ + tetradecanoate (n-C14:0) | cytosol | 3.1.1.5 | WP_000487654.1 or C202_RS05520 | -
Lysophospholipase L1 (2-acylglycerophosphoglycerol, n-C14:1) | 1-Acyl-sn-glycero-3-phosphoglycerol (n-C14:1) + H2O → Glycerophosphoglycerol + H+ + tetradecenoate (n-C14:1) | cytosol | 3.1.1.5 | C202_RS05520 or WP_000487654.1 | -
Lysophospholipase L1 (2-acylglycerophosphoglycerol, n-C16:0) | 1-Acyl-sn-glycero-3-phosphoglycerol (n-C16:0) + H2O → Glycerophosphoglycerol + H+ + Hexadecanoate (n-C16:0) | cytosol | 3.1.1.5 | WP_000487654.1 or C202_RS05520 | -
Lysophospholipase L1 (2-acylglycerophosphoglycerol, n-C16:1) | 1-Acyl-sn-glycero-3-phosphoglycerol (n-C16:1) + H2O → Glycerophosphoglycerol + H+ + Hexadecenoate (n-C16:1) | cytosol | 3.1.1.5 | WP_000487654.1 or C202_RS05520 | -
Lysophospholipase L1 (2-acylglycerophosphoglycerol, n-C18:0) | 1-Acyl-sn-glycero-3-phosphoglycerol (n-C18:0) + H2O → Glycerophosphoglycerol + H+ + octadecanoate (n-C18:0) | cytosol | 3.1.1.5 | C202_RS05520 or WP_000487654.1 | -
Lysophospholipase L1 (2-acylglycerophosphoglycerol, n-C18:1) | 1-Acyl-sn-glycero-3-phosphoglycerol (n-C18:1) + H2O → Glycerophosphoglycerol + H+ + octadecenoate (n-C18:1) | cytosol | 3.1.1.5 | WP_000487654.1 or C202_RS05520 | -
Lysophospholipase L2 (2-acylglycerophosphotidate, n-C12:0) | 2-dodecanoyl-sn-glycerol 3-phosphate + H2O → laurate + Glycerol 3-phosphate + 2 H+ | cytosol | 3.1.1.5 | C202_RS05520 or WP_000487654.1 | -
Lysophospholipase L2 (2-acylglycerophosphotidate, n-C14:0) | 2-tetradecanoyl-sn-glycerol 3-phosphate + H2O → Glycerol 3-phosphate + 2 H+ + tetradecanoate (n-C14:0) | cytosol | 3.1.1.5 | C202_RS05520 or WP_000487654.1 | -
Lysophospholipase L2 (2-acylglycerophosphotidate, n-C14:1) | 2-tetradec-7-enoyl-sn-glycerol 3-phosphate + H2O → Glycerol 3-phosphate + 2 H+ + tetradecenoate (n-C14:1) | cytosol | 3.1.1.5 | C202_RS05520 or WP_000487654.1 | -
Lysophospholipase L2 (2-acylglycerophosphotidate, n-C16:0) | 2-hexadecanoyl-sn-glycerol 3-phosphate + H2O → Glycerol 3-phosphate + 2 H+ + Hexadecanoate (n-C16:0) | cytosol | 3.1.1.5 | C202_RS05520 or WP_000487654.1 | -
Lysophospholipase L2 (2-acylglycerophosphotidate, n-C16:1) | 2-hexadec-9-enoyl-sn-glycerol 3-phosphate + H2O → Glycerol 3-phosphate + 2 H+ + Hexadecenoate (n-C16:1) | cytosol | 3.1.1.5 | C202_RS05520 or WP_000487654.1 | -
Lysophospholipase L2 (2-acylglycerophosphotidate, n-C18:0) | 2-octadecanoyl-sn-glycerol 3-phosphate + H2O → Glycerol 3-phosphate + 2 H+ + octadecanoate (n-C18:0) | cytosol | 3.1.1.5 | C202_RS05520 or WP_000487654.1 | -
Lysophospholipase L2 (2-acylglycerophosphotidate, n-C18:1) | 2-octadec-11-enoyl-sn-glycerol 3-phosphate + H2O → Glycerol 3-phosphate + 2 H+ + octadecenoate (n-C18:1) | cytosol | 3.1.1.5 | WP_000487654.1 or C202_RS05520 | -
Lysophospholipase L2 (2-acylglycerophosphoethanolamine, n-C12:0) | 2-Acyl-sn-glycero-3-phosphoethanolamine (n-C12:0) + H2O → laurate + sn-Glycero-3-phosphoethanolamine + H+ | cytosol | 3.1.1.5 | C202_RS05520 or WP_000487654.1 | -
Lysophospholipase L2 (2-acylglycerophosphoethanolamine, n-C14:0) | 2-Acyl-sn-glycero-3-phosphoethanolamine (n-C14:0) + H2O → sn-Glycero-3-phosphoethanolamine + H+ + tetradecanoate (n-C14:0) | cytosol | 3.1.1.5 | C202_RS05520 or WP_000487654.1 | -
Lysophospholipase L2 (2-acylglycerophosphoethanolamine, n-C14:1) | 2-Acyl-sn-glycero-3-phosphoethanolamine (n-C14:1) + H2O → sn-Glycero-3-phosphoethanolamine + H+ + tetradecenoate (n-C14:1) | cytosol | 3.1.1.5 | WP_000487654.1 or C202_RS05520 | -
Lysophospholipase L2 (2-acylglycerophosphoethanolamine, n-C16:0) | 2-Acyl-sn-glycero-3-phosphoethanolamine (n-C16:0) + H2O → sn-Glycero-3-phosphoethanolamine + H+ + Hexadecanoate (n-C16:0) | cytosol | 3.1.1.5 | WP_000487654.1 or C202_RS05520 | -
Lysophospholipase L2 (2-acylglycerophosphoethanolamine, n-C16:1) | 2-Acyl-sn-glycero-3-phosphoethanolamine (n-C16:1) + H2O → sn-Glycero-3-phosphoethanolamine + H+ + Hexadecenoate (n-C16:1) | cytosol | 3.1.1.5 | C202_RS05520 or WP_000487654.1 | -
Lysophospholipase L2 (2-acylglycerophosphoethanolamine, n-C18:0) | 2-Acyl-sn-glycero-3-phosphoethanolamine (n-C18:0) + H2O → sn-Glycero-3-phosphoethanolamine + H+ + octadecanoate (n-C18:0) | cytosol | 3.1.1.5 | C202_RS05520 or WP_000487654.1 | -
Lysophospholipase L2 (2-acylglycerophosphoethanolamine, n-C18:1) | 2-Acyl-sn-glycero-3-phosphoethanolamine (n-C18:1) + H2O → sn-Glycero-3-phosphoethanolamine + H+ + octadecenoate (n-C18:1) | cytosol | 3.1.1.5 | WP_000487654.1 or C202_RS05520 | -
Lysophospholipase L2 (2-acylglycerophosphoglycerol, n-C12:0) | 2-Acyl-sn-glycero-3-phosphoglycerol (n-C12:0) + H2O → laurate + Glycerophosphoglycerol + H+ | cytosol | 3.1.1.5 | WP_000487654.1 or C202_RS05520 | -
Lysophospholipase L2 (2-acylglycerophosphoglycerol, n-C14:0) | 2-Acyl-sn-glycero-3-phosphoglycerol (n-C14:0) + H2O → Glycerophosphoglycerol + H+ + tetradecanoate (n-C14:0) | cytosol | 3.1.1.5 | WP_000487654.1 or C202_RS05520 | -
Lysophospholipase L2 (2-acylglycerophosphoglycerol, n-C14:1) | 2-Acyl-sn-glycero-3-phosphoglycerol (n-C14:1) + H2O → Glycerophosphoglycerol + H+ + tetradecenoate (n-C14:1) | cytosol | 3.1.1.5 | C202_RS05520 or WP_000487654.1 | -
Lysophospholipase L2 (2-acylglycerophosphoglycerol, n-C16:0) | 2-Acyl-sn-glycero-3-phosphoglycerol (n-C16:0) + H2O → Glycerophosphoglycerol + H+ + Hexadecanoate (n-C16:0) | cytosol | 3.1.1.5 | WP_000487654.1 or C202_RS05520 | -
Lysophospholipase L2 (2-acylglycerophosphoglycerol, n-C16:1) | 2-Acyl-sn-glycero-3-phosphoglycerol (n-C16:1) + H2O → Glycerophosphoglycerol + H+ + Hexadecenoate (n-C16:1) | cytosol | 3.1.1.5 | C202_RS05520 or WP_000487654.1 | -
Lysophospholipase L2 (2-acylglycerophosphoglycerol, n-C18:0) | 2-Acyl-sn-glycero-3-phosphoglycerol (n-C18:0) + H2O → Glycerophosphoglycerol + H+ + octadecanoate (n-C18:0) | cytosol | 3.1.1.5 | WP_000487654.1 or C202_RS05520 | -
Lysophospholipase L2 (2-acylglycerophosphoglycerol, n-C18:1) | 2-Acyl-sn-glycero-3-phosphoglycerol (n-C18:1) + H2O → Glycerophosphoglycerol + H+ + octadecenoate (n-C18:1) | cytosol | 3.1.1.5 | C202_RS05520 or WP_000487654.1 | -
Serine-phosphoethanolamine ethanolaminephosphohydrolase | H2O + Serine phosphoethanolamine ⇌ O-phosphonatoethanaminium(1-) + H+ + L-serine | cytosol | - | C202_RS09385 or C202_RS01480 | -
Phosphoethanolamine Cytidyltransferase | CTP + O-phosphonatoethanaminium(1-) + H+ → CDP-ethanolamine(1-) + Diphosphate | cytosol | 2.7.7.14 | C202_RS21020 | -
Alkyl Acylglycerol Phosphoethanolamine Transferase | 1-alkyl 2-acylglycerol + CDP-ethanolamine(1-) + H+ → 1-alkyl 2-acylglycerol 3-phosphoethanolamine + CMP + H2O | cytosol | - | WP_000964126.1 or C202_RS23550 | -
S-Adenosyl-L-Methionine:Ethanolamine-Phosphate N-Methyltransferase | S-Adenosyl-L-methionine + O-phosphonatoethanaminium(1-) ⇌ N-methylethanolaminium phosphate(1-) + S-Adenosyl-L-homocysteine + H+ | cytosol | 2.1.1.103 | WP_000139038.1 | -
CTP:N-methylethanolamine-phosphate cytidylyltransferase | N-methylethanolaminium phosphate(1-) + CTP + H+ ⇌ CDP-N-methylethanolamine + Diphosphate | cytosol | - | C202_RS10855 or WP_000246138.1 | -